Histidine metabolism in an organism or community that the file does not name
Subsystem of SRR9206030.asm1 (Gibbons-Lab/2021_microbiome_course_data), a genome-scale metabolic model of an organism or community that the file does not name. It holds 19 reactions and 18 genes.
The model file names no subsystems; reactions are grouped by the subsystem or pathway that their identifiers have in BiGG, VMH, KEGG or MetaCyc, so a group may be only a fragment of its pathway.

reaction | equation | compartment | EC | gene rule | PMID
ASLP | L-Aspartate + CO2 + Ammonium <-> N-Carbamoyl-L-aspartate + H2O + 2 H+ | cytosol | - | - | -
N Formyl L glutamate amidohydrolase | N-Formyl-L-glutamate + H2O -> Formate + L-Glutamate + H+ | cytosol | - | - | -
Histidinol-phosphate transaminase | L-Glutamate + 3-(Imidazol-4-yl)-2-oxopropyl phosphate -> 2-Oxoglutarate + L-Histidinol phosphate | cytosol | 2.6.1.9 | k141_120_60 or k141_121_94 or k141_27_242 or k141_94_116 | -
Histidinol-phosphatase | H2O + L-Histidinol phosphate -> L-Histidinol + Phosphate | cytosol | 3.1.3.15 | k141_121_95 or k141_14_21 | -
Histidinol dehydrogenase, cytosol | H2O + L-Histidinol + 2 NAD+ -> 3 H+ + L-Histidine + 2 NADH | cytosol | 1.1.1.23 | k141_121_93 | -
Histidase r | L-Histidine -> Ammonium + Urocanate | cytosol | 4.3.1.3 | k141_116_23 | -
Urocanase | H2O + Urocanate -> 4-Imidazolone-5-propanoate | cytosol | 4.2.1.49 | k141_116_27 | -
Imidazolonepropionase | 4-Imidazolone-5-propanoate + H2O -> N-Formimidoyl-L-glutamate | cytosol | 3.5.2.7 | k141_116_25 | -
Formimidoyltransferase cyclodeaminase | N-Formimidoyl-L-glutamate + 5,6,7,8-Tetrahydrofolate -> 5-Formiminotetrahydrofolate + L-Glutamate | cytosol | 2.1.2.5, 4.3.1.4 | k141_116_26 | -
Histidinol dehydrogenase | H2O + L-Histidinol + 2 NAD+ -> 3 H+ + L-Histidine + 2 NADH | cytosol | 1.1.1.23 | k141_121_93 | -
Histidinol dehydrogenase step (Histidinal forming) | L-Histidinol + NAD+ <-> H+ + L-histidinal + NADH | cytosol | - | k141_121_93 | -
Histidinol dehydrogenase (histidine forming) | H2O + L-histidinal + NAD+ -> 2 H+ + L-Histidine + NADH | cytosol | - | k141_121_93 | -
Phosphoribosylpyrophosphate synthetase | ATP + Alpha-D-Ribose 5-phosphate <-> AMP + H+ + 5-Phospho-alpha-D-ribose 1-diphosphate | cytosol | 2.7.6.1 | k141_17_94 | -
ATP phosphoribosyltransferase | ATP + 5-Phospho-alpha-D-ribose 1-diphosphate -> Diphosphate + 1-(5-Phosphoribosyl)-ATP | cytosol | 2.4.2.17 | k141_121_92 | -
Phosphoribosyl-ATP pyrophosphatase | H2O + 1-(5-Phosphoribosyl)-ATP -> H+ + Diphosphate + 1-(5-Phosphoribosyl)-AMP | cytosol | 3.6.1.31 | k141_112_142 or k141_121_93 or k141_98_34 | -
Phosphoribosyl-AMP cyclohydrolase | H2O + 1-(5-Phosphoribosyl)-AMP -> 1-(5-Phosphoribosyl)-5-[(5-phosphoribosylamino)methylideneamino]imidazole-4-carboxamide | cytosol | 3.5.4.19 | k141_112_142 or k141_121_93 | -
1-(5-phosphoribosyl)-5-[(5-phosphoribosylamino)methylideneamino)imidazole-4-carboxamide isomerase | 1-(5-Phosphoribosyl)-5-[(5-phosphoribosylamino)methylideneamino]imidazole-4-carboxamide <-> 5-[(5-phospho-1-deoxyribulos-1-ylamino)methylideneamino]-1-(5-phosphoribosyl)imidazole-4-carboxamide | cytosol | 5.3.1.16 | k141_112_140 | -
Imidazole-glycerol-3-phosphate synthase | L-Glutamine + 5-[(5-phospho-1-deoxyribulos-1-ylamino)methylideneamino]-1-(5-phosphoribosyl)imidazole-4-carboxamide -> 5-Amino-1-(5-Phospho-D-ribosyl)imidazole-4-carboxamide + D-erythro-1-(Imidazol-4-yl)glycerol 3-phosphate + L-Glutamate + H+ | cytosol | 2.4.2.-, 4.1.3.- | k141_112_139 or k141_112_141 or (k141_112_139 and k141_112_141) | -
Imidazoleglycerol-phosphate dehydratase | D-erythro-1-(Imidazol-4-yl)glycerol 3-phosphate -> H2O + 3-(Imidazol-4-yl)-2-oxopropyl phosphate | cytosol | 4.2.1.19 | k141_121_95 | -